A KEGG organism pathway
Organism: Neoundibacterium parvum (Prokaryotes > Bacteria > Betaproteobacteria > Neoundibacterium)
Projected from a reference pathway through KEGG orthologs, so not all of it need apply to this organism.

## Reactions
5-Carboxymethyl-2-hydroxymuconate <=> 5-Carboxy-2-oxohept-3-enedioate (R04379, EC 5.3.3.10). Catalysed by 5-carboxymethyl-2-hydroxymuconate isomerase: EJN92_01885, EJN92_08885.
2-Carboxy-2,5-dihydro-5-oxofuran-2-acetate => 2-Oxo-2,3-dihydrofuran-5-acetate. 2-Carboxy-2,5-dihydro-5-oxofuran-2-acetate <=> 2-Oxo-2,3-dihydrofuran-5-acetate + CO2 (R03470, EC 4.1.1.44). Catalysed by 4-carboxymuconolactone decarboxylase: EJN92_09165.
Phenol => 4-Hydroxybenzoate. 4-Hydroxybenzoate <=> Phenol + CO2 (R01238, EC 4.1.1.61). Catalysed by flavin prenyltransferase: EJN92_12305.
1-Hydroxymethylnaphthalene => 1-Naphthaldehyde. 1-Hydroxymethylnaphthalene + NAD+ <=> 1-Naphthaldehyde + NADH + H+ (R06917, EC 1.1.1.1). Catalysed by S-(hydroxymethyl)glutathione dehydrogenase / alcohol dehydrogenase: EJN92_06265.
(2-Naphthyl)methanol => 2-Naphthaldehyde. (2-Naphthyl)methanol + NAD+ <=> 2-Naphthaldehyde + NADH + H+ (R06927, EC 1.1.1.1). Catalysed by S-(hydroxymethyl)glutathione dehydrogenase / alcohol dehydrogenase: EJN92_06265.

Name of this pathway: Degradation of aromatic compounds - Neoundibacterium parvum
KEGG pathway upv01220
Class: Pathway map

Microorganisms are known to be capable of degrading diverse chemical substances including man-made chemicals in the environment that are mostly aromatic compounds. This diagram illustrates combination patterns of reaction modules for biodegradation of aromatic compounds, consisting of three main types of ring dihydroxylation modules, followed by meta- or ortho-cleavage modules, together with an optional preprocessing module for converting methyl group to carboxyl group on the aromatic ring.
